AGORA2 Bifidobacterium breve DPC 6330: Lysine metabolism
Organism: Bifidobacterium breve DPC 6330
11 reactions and 17 genes.

reaction | equation | compartment | EC | gene rule | PMID
Lysine biosynthesis AAA pathway 2/AcetylCoA to Lysine | N2-Acetyl-L-aminoadipyl-delta-phosphate + Nicotinamide adenine dinucleotide phosphate - reduced => N2-Acetyl-L-aminoadipate semialdehyde + Nicotinamide adenine dinucleotide phosphate + hydrogenphosphate | cytosol | - | WP_014483315.1 or ISE_RS0104580 | -
Acetyl-L,L-diaminopimelate aminotransferase | 2-Oxoglutarate + N6-Acetyl-LL-2,6-diaminoheptanedioate <=> N Acetyl L 2 amino 6 oxopimelate + L-glutamate | cytosol | 2.6.1.- | 1074482.3.1572.peg | -
succinyldiaminopimelate transaminase | 2-Oxoglutarate + N-Succinyl-LL-2,6-diaminoheptanedioate <=> L-glutamate + N-Succinyl-2-L-amino-6-oxoheptanedioate | cytosol | 2.6.1.17 | 1074482.3.136_10.peg or 1074482.3.1430_8.peg | -
N2-(D-1-carboxylethyl)-L-lysine:NADP+ oxidoreductase (L-lysine-forming) | Water + Lysopine + Nicotinamide adenine dinucleotide phosphate <=> proton + L-lysine + Nicotinamide adenine dinucleotide phosphate - reduced + Pyruvate | cytosol | - | ISE_RS0108225 or WP_003829067.1 | -
4-hydroxy-tetrahydrodipicolinate synthase | L-Aspartate 4-semialdehyde + Pyruvate <=> 4-hydroxy-tetrahydrodipicolinate + Water + proton | cytosol | - | 1074482.3.1232.peg or 1074482.3.305.peg or 1074482.3.908.peg | -
4-hydroxy-tetrahydrodipicolinate reductase | 4-hydroxy-tetrahydrodipicolinate + proton + Nicotinamide adenine dinucleotide - reduced <=> Water + Nicotinamide adenine dinucleotide + 2,3,4,5-Tetrahydrodipicolinate | cytosol | - | 1074482.3.1231.peg | -
tetrahydrodipicolinate succinylase | Water + Succinyl-CoA + 2,3,4,5-Tetrahydrodipicolinate => Coenzyme A + N-Succinyl-2-L-amino-6-oxoheptanedioate | cytosol | 2.3.1.117 | 1074482.3.1985.peg | -
N-acetyl-L,L-diaminopimelate deacetylase | Water + N6-Acetyl-LL-2,6-diaminoheptanedioate <=> LL-2,6-Diaminoheptanedioate + Acetate | cytosol | 3.5.1.47 | 1074482.3.1390_17.peg | -
diaminopimelate epimerase | LL-2,6-Diaminoheptanedioate <=> meso-2,6-Diaminoheptanedioate | cytosol | 5.1.1.7 | WP_003828721.1 or ISE_RS0107115 | -
diaminopimelate decarboxylase | meso-2,6-Diaminoheptanedioate + proton => Carbon dioxide + L-lysine | cytosol | 4.1.1.20 | 1074482.3.1871_22.peg | -
succinyl-diaminopimelate desuccinylase | Water + N-Succinyl-LL-2,6-diaminoheptanedioate => LL-2,6-Diaminoheptanedioate + Succinate | cytosol | 3.5.1.18 | 1074482.3.221.peg | -